Transport in Leptotrichia wadei DSM 19758
Subsystem of EMBL GEMs Leptotrichia wadei DSM 19758, a genome-scale metabolic model of Leptotrichia wadei DSM 19758. It holds 63 reactions and 58 genes.
The model file names no subsystems; reactions are grouped by the subsystem or pathway that their identifiers have in BiGG, VMH, KEGG or MetaCyc, so a group may be only a fragment of its pathway.

1. 2  hydroxymethyl phenol transport inout via proton symport (2HXMPt6)
   H+ [extracellular space] + 2 Hydroxymethyl phenol [extracellular space] <=> H+ [cytosol] + 2 Hydroxymethyl phenol [cytosol]

2. 2 Phosphoglycolate transport inout via proton symport (2PGLYCt6)
   H+ [extracellular space] + 2-Phosphoglycolate [extracellular space] <=> 2-Phosphoglycolate [cytosol] + H+ [cytosol]

3. 3  AMP transport inout via proton symport (3AMPt6)
   3'-AMP [extracellular space] + H+ [extracellular space] <=> H+ [cytosol] + 3'-AMP [cytosol]

4. 4-hydroxy-L-threonine transport (4HTHRtex)
   4-Hydroxy-L-threonine [extracellular space] <=> 4-Hydroxy-L-threonine [periplasm]

5. 5 Methylthio D ribose transport inout via proton symport (5MTRt2)
   5-Methylthio-D-ribose [extracellular space] + H+ [extracellular space] <=> 5-Methylthio-D-ribose [cytosol] + H+ [cytosol]

6. L arabinitol transport via passive diffusion (ABTt_1)
   L Arabinitol [extracellular space] <=> L Arabinitol [cytosol]

7. N-Acetyl-D-glucosamine transport via PEP:Pyr PTS (ACGApts)
   Phosphoenolpyruvate [cytosol] + N-Acetyl-D-glucosamine [extracellular space] => N-Acetyl-D-glucosamine 6-phosphate [cytosol] + Pyruvate [cytosol]
   Genes: FVE73_RS06385 and FVE73_RS01435 and ptsP

8. L-alanine transport via ABC system (ALAabc)
   ATP [cytosol] + H2O [cytosol] + L-Alanine [extracellular space] => ADP [cytosol] + L-Alanine [cytosol] + H+ [cytosol] + Phosphate [cytosol]
   Genes: FVE73_RS01315 and FVE73_RS01325 and FVE73_RS01335 and FVE73_RS01340 and FVE73_RS01330

9. Beta Alanine transport in via proton symport (BALAt2r)
   Beta-Alanine [extracellular space] + H+ [extracellular space] => Beta-Alanine [cytosol] + H+ [cytosol]

10. R R  butanediol transport (BTDt_RR)
   R R 2 3 Butanediol [cytosol] <=> R R 2 3 Butanediol [extracellular space]

11. Calcium efflux  via ABC system (CA2abc1), EC 3.6.3, 3.6.3.8
   ATP [cytosol] + Calcium [cytosol] + H2O [cytosol] => ADP [cytosol] + H+ [cytosol] + Phosphate [cytosol] + Calcium [extracellular space]
   Genes: FVE73_RS03715

12. Cadmium transport out via ABC system (CD2abc1), EC 3.6.3.46
   ATP [cytosol] + Cadmium [cytosol] + H2O [cytosol] => ADP [cytosol] + H+ [cytosol] + Phosphate [cytosol] + Cadmium [extracellular space]
   Genes: FVE73_RS03445 or FVE73_RS01735

13. Cellobiose transport via PEP:Pyr PTS (CELLBpts_1)
   Phosphoenolpyruvate [cytosol] + Cellobiose [extracellular space] => Pyruvate [periplasm] + 6pgg c [cytosol]
   Genes: FVE73_RS03805

14. Choline transport via ABC system (CHLabc)
   ATP [cytosol] + H2O [cytosol] + Choline [extracellular space] => ADP [cytosol] + Choline [cytosol] + H+ [cytosol] + Phosphate [cytosol]
   Genes: FVE73_RS05330 and FVE73_RS05335

15. Citrate transport in via Ni complex (CITt12)
   Citrate [extracellular space] + H+ [extracellular space] + Nickel [extracellular space] => Citrate [cytosol] + H+ [cytosol] + Nickel [cytosol]

16. Cobalt transport via ABC system (COabc)
   ATP [cytosol] + H2O [cytosol] + Co2+ [extracellular space] => ADP [cytosol] + Co2+ [cytosol] + H+ [cytosol] + Phosphate [cytosol]
   Genes: (FVE73_RS03645 and FVE73_RS03650) or (FVE73_RS00375 and FVE73_RS00370 and cbiN)

17. COAt
   Coenzyme A [extracellular space] <=> Coenzyme A [cytosol]

18. L-carnitine transport via ABC system (CRNabc)
   ATP [cytosol] + H2O [cytosol] + L-Carnitine [extracellular space] => ADP [cytosol] + L-Carnitine [cytosol] + H+ [cytosol] + Phosphate [cytosol]
   Genes: FVE73_RS05330 and FVE73_RS05335

19. Chromate transport out via proton antiport (CRO4t3)
   H+ [extracellular space] + Chromate [cytosol] => H+ [cytosol] + Chromate [extracellular space]
   Genes: FVE73_RS06345 or FVE73_RS06340

20. Cytosine transport in via proton symport (CSNt2)
   Cytosine [extracellular space] + H+ [extracellular space] => Cytosine [cytosol] + H+ [cytosol]

21. Copper export via ATPase (Cut1), EC 3.6.3.4
   ATP [cytosol] + Cu2+ [cytosol] + H2O [cytosol] => ADP [cytosol] + H+ [cytosol] + Phosphate [cytosol] + Cu2+ [extracellular space]
   Genes: FVE73_RS02835

22. D-alanine transport via proton symport (DALAt2r)
   D-Alanine [extracellular space] + H+ [extracellular space] <=> D-Alanine [cytosol] + H+ [cytosol]
   Genes: FVE73_RS05755

23. Dodecanoate transport via proton symport (DDCAt2pp)
   Dodecanoate (n-C12:0) [periplasm] + H+ [periplasm] => Dodecanoate (n-C12:0) [cytosol] + H+ [cytosol]

24. Dextrin transport in via proton symport (DEXTRINt2)
   H+ [extracellular space] + Dextrin [extracellular space] => H+ [cytosol] + Dextrin [cytosol]

25. Dipeptide transport via ABC system  cgly (DIPEPabc15)
   ATP [cytosol] + H2O [cytosol] + Cys-Gly [extracellular space] => ADP [cytosol] + Cys-Gly [cytosol] + H+ [cytosol] + Phosphate [cytosol]
   Genes: FVE73_RS00130 and FVE73_RS00135 and FVE73_RS00140 and FVE73_RS00165

26. D-serine transport via proton symport (DSERt2)
   H+ [extracellular space] + D-Serine [extracellular space] <=> H+ [cytosol] + D-Serine [cytosol]
   Genes: FVE73_RS05755

27. Iron (II) transport via ABC system (FE2abc)
   ATP [cytosol] + H2O [cytosol] + Fe2+ [extracellular space] => ADP [cytosol] + Fe2+ [cytosol] + H+ [cytosol] + Phosphate [cytosol]
   Genes: feoB or obgE

28. Ferric iron uptake, plasma membrane (FE3t)
   Fe3+ [extracellular space] => Fe3+ [cytosol]
   Genes: efeO and efeB and FVE73_RS03925

29. Folate transport via proton simport (FOLt)
   H+ [extracellular space] + Folate [extracellular space] <=> H+ [cytosol] + Folate [cytosol]

30. D-fructose transport via PEP:Pyr PTS (FRUpts)
   Phosphoenolpyruvate [cytosol] + D-Fructose [extracellular space] => D-Fructose 1-phosphate [cytosol] + Pyruvate [cytosol]
   Genes: FVE73_RS02850

31. D-glucosamine transport via PEP:Pyr PTS (GAMpts)
   Phosphoenolpyruvate [cytosol] + D-Glucosamine [extracellular space] => D-Glucosamine 6-phosphate [cytosol] + Pyruvate [cytosol]
   Genes: FVE73_RS01435 and FVE73_RS02615 and FVE73_RS02610 and FVE73_RS02605 and ptsP

32. D-glucose transport via PEP:Pyr PTS (GLCpts)
   Phosphoenolpyruvate [cytosol] + D-Glucose [extracellular space] => D-Glucose 6-phosphate [cytosol] + Pyruvate [cytosol]
   Genes: FVE73_RS01435 and FVE73_RS02615 and FVE73_RS02610 and FVE73_RS02605 and ptsP

33. L-glutamate transport via ABC system (GLUabc), EC 3.6.3.21
   ATP [cytosol] + H2O [cytosol] + L-Glutamate [extracellular space] => ADP [cytosol] + L-Glutamate [cytosol] + H+ [cytosol] + Phosphate [cytosol]
   Genes: FVE73_RS03350 and FVE73_RS06485

34. L glutamate transport via proton symport  reversible (GLUt2r)
   L-Glutamate [extracellular space] + H+ [extracellular space] <=> L-Glutamate [cytosol] + H+ [cytosol]
   Genes: gltS or FVE73_RS04520

35. Na+/glutamate symport (GLUt4)
   L-Glutamate [extracellular space] + Sodium [extracellular space] => L-Glutamate [cytosol] + Sodium [cytosol]
   Genes: gltS or FVE73_RS04520

36. Glycine betaine transport via ABC system (GLYBabc)
   ATP [cytosol] + H2O [cytosol] + Glycine betaine [extracellular space] => ADP [cytosol] + Glycine betaine [cytosol] + H+ [cytosol] + Phosphate [cytosol]
   Genes: FVE73_RS05330 and FVE73_RS05335

37. Glycine betaine transport via proton symport, reversible (GLYBt2r)
   Glycine betaine [extracellular space] + H+ [extracellular space] <=> Glycine betaine [cytosol] + H+ [cytosol]

38. Hexadecanoate transport via proton symport (HDCAt2pp)
   H+ [periplasm] + Hexadecanoate (n-C16:0) [periplasm] => H+ [cytosol] + Hexadecanoate (n-C16:0) [cytosol]

39. Ydroxyphenylacetate transport in via proton symporter (HPACt2r)
   H+ [extracellular space] + 4-Hydroxyphenylacetate [extracellular space] <=> H+ [cytosol] + 4-Hydroxyphenylacetate [cytosol]

40. Hydroquinone transport inout via proton symport (HQNt6)
   H+ [extracellular space] + Hydroquinone [extracellular space] <=> H+ [cytosol] + Hydroquinone [cytosol]

41. L-isoleucine transport via ABC system (ILEabc)
   ATP [cytosol] + H2O [cytosol] + L-Isoleucine [extracellular space] => ADP [cytosol] + H+ [cytosol] + L-Isoleucine [cytosol] + Phosphate [cytosol]
   Genes: FVE73_RS01315 and FVE73_RS01325 and FVE73_RS01335 and FVE73_RS01340 and FVE73_RS01330

42. Potassium transport via uniport (facilitated diffusion) (Kt1)
   Potassium [extracellular space] => Potassium [cytosol]
   Genes: FVE73_RS06575

43. Lactose transport via PEP:Pyr PTS (LACpts)
   Phosphoenolpyruvate [cytosol] + Lactose [extracellular space] => Pyruvate [cytosol] + Lactose-6-phosphate [cytosol]

44. L-leucine transport via ABC system (LEUabc)
   ATP [cytosol] + H2O [cytosol] + L-Leucine [extracellular space] => ADP [cytosol] + H+ [cytosol] + L-Leucine [cytosol] + Phosphate [cytosol]
   Genes: FVE73_RS01315 and FVE73_RS01325 and FVE73_RS01335 and FVE73_RS01340 and FVE73_RS01330

45. Malate HNa lactate antiporter (MALt10)
   L-Lactate [cytosol] + Sodium [cytosol] + 2 H+ [extracellular space] + L-Malate [extracellular space] => 2 H+ [cytosol] + L-Malate [cytosol] + L-Lactate [extracellular space] + Sodium [extracellular space]

46. D-mannose transport via PEP:Pyr PTS (MANpts)
   Phosphoenolpyruvate [cytosol] + D-Mannose [extracellular space] => D-Mannose 6-phosphate [cytosol] + Pyruvate [cytosol]
   Genes: FVE73_RS01435 and FVE73_RS02615 and FVE73_RS02610 and FVE73_RS02605 and ptsP

47. L-methionine transport via ABC system (METabc)
   ATP [cytosol] + H2O [cytosol] + L-Methionine [extracellular space] => ADP [cytosol] + H+ [cytosol] + L-Methionine [cytosol] + Phosphate [cytosol]
   Genes: (FVE73_RS06685 and FVE73_RS06680 and FVE73_RS09065) or (FVE73_RS06685 and FVE73_RS06675 and FVE73_RS09065)

48. Magnesium transport via ABC system (MG2abc), EC 3.6.3.2
   ATP [cytosol] + H2O [cytosol] + Magnesium [extracellular space] => ADP [cytosol] + H+ [cytosol] + Magnesium [cytosol] + Phosphate [cytosol]
   Genes: FVE73_RS06270

49. Magnesium transport in/out via permease (no H+) (MGt5)
   Magnesium [extracellular space] => Magnesium [cytosol]
   Genes: mgtE or mgtE

50. Manganese transport via ABC system (MNabc), EC 3.6.3.35
   ATP [cytosol] + H2O [cytosol] + Mn2+ [extracellular space] => ADP [cytosol] + H+ [cytosol] + Mn2+ [cytosol] + Phosphate [cytosol]
   Genes: (FVE73_RS05355 and FVE73_RS05360 and FVE73_RS05365) or (FVE73_RS09130 and FVE73_RS09135 and FVE73_RS09140 and FVE73_RS09145)

51. Nitrite transport in via proton symport, reversible (NO2t2r)
   H+ [extracellular space] + Nitrite [extracellular space] <=> H+ [cytosol] + Nitrite [cytosol]
   Genes: FVE73_RS04965

52. Octadecanoate transport via proton symport (OCDCAt2pp)
   H+ [periplasm] + Octadecanoate (n-C18:0) [periplasm] => H+ [cytosol] + Octadecanoate (n-C18:0) [cytosol]
   Genes: FVE73_RS05715

53. Octadecenoate transport via proton symport (OCDCEAt2pp)
   H+ [periplasm] + Octadecenoate (n-C18:1) [periplasm] => H+ [cytosol] + Octadecenoate (n-C18:1) [cytosol]
   Genes: FVE73_RS05715

54. Pdima translocase (PDIMAT)
   Phthiocerol dimycocerosate A (Mtb) [cytosol] => Phthiocerol dimycocerosate A (Mtb) [extracellular space]

55. Phosphate transport in/out via three Na+ symporter (PIt7)
   3 Sodium [extracellular space] + Phosphate [extracellular space] => 3 Sodium [cytosol] + Phosphate [cytosol]
   Genes: FVE73_RS07110

56. L-proline transport via ABC system (PROabc)
   ATP [cytosol] + H2O [cytosol] + L-Proline [extracellular space] => ADP [cytosol] + H+ [cytosol] + Phosphate [cytosol] + L-Proline [cytosol]
   Genes: FVE73_RS05330 and FVE73_RS05335

57. Raffinose transport in via proton symport (RAFFINt2)
   H+ [extracellular space] + Raffinose [extracellular space] => H+ [cytosol] + Raffinose [cytosol]

58. Sulfur diffusion (St)
   Sulfur [extracellular space] <=> Sulfur [cytosol]
   Genes: none (spontaneous)

59. Sucrose transport via PEP:Pyr PTS (SUCpts)
   Phosphoenolpyruvate [cytosol] + Sucrose [extracellular space] => Pyruvate [cytosol] + Sucrose 6-phosphate [cytosol]

60. Trehalose transport via PEP:Pyr PTS (TREpts), EC 2.7.1.69
   Phosphoenolpyruvate [cytosol] + Trehalose [extracellular space] => Pyruvate [cytosol] + Alpha,alpha'-Trehalose 6-phosphate [cytosol]
   Genes: FVE73_RS06385 and FVE73_RS01435 and FVE73_RS01475 and ptsP

61. Tetradecanoate transport via proton symport (TTDCAt2pp)
   H+ [periplasm] + Tetradecanoate (n-C14:0) [periplasm] => H+ [cytosol] + Tetradecanoate (n-C14:0) [cytosol]

62. L-valine transport via ABC system (VALabc)
   ATP [cytosol] + H2O [cytosol] + L-Valine [extracellular space] => ADP [cytosol] + H+ [cytosol] + Phosphate [cytosol] + L-Valine [cytosol]
   Genes: FVE73_RS01315 and FVE73_RS01325 and FVE73_RS01335 and FVE73_RS01340 and FVE73_RS01330

63. Zinc transport via ABC system (ZNabc), EC 3.6.3.5
   ATP [cytosol] + H2O [cytosol] + Zinc [extracellular space] => ADP [cytosol] + H+ [cytosol] + Phosphate [cytosol] + Zinc [cytosol]
   Genes: FVE73_RS05355 and FVE73_RS05360 and FVE73_RS05365